Exchange and demand reactions in an organism or community that the file does not name
Subsystem of SRR9222150.asm1 (Gibbons-Lab/2021_microbiome_course_data), a genome-scale metabolic model of an organism or community that the file does not name. It holds 243 reactions.

Boundary reactions, cytosol, leaves the system: 4-Hydroxy-benzyl alcohol; S-Adenosyl-4-methylthio-2-oxobutanoate; Lipoate (protein bound); Siroheme.

Boundary reactions, extracellular space, both ways: 1,4-alpha-D-glucan; 1,5-Diaminopentane; 2,5-diketo-D-gluconate; 2-Aminoethylphosphonate; N 2 methyl 3 5 dinitrophenyl 4 methyl 3 5 dinitroaniline; 2 methyl butanoic acid; 2 methylpropanoic acid; 2-Phosphoglycolate; N N bis 3 5 dinitrotolyl amine; 3 AMP; 3 CMP; Guanosine 3 phosphate; 3 methylbutanoic acid; 3 UMP; 4-Hydroxybenzoate; Trans 4 Hydroxy L proline; 4 Oxopentanoate; 5-Dehydro-D-gluconate; 5'-deoxyribose; 5-Methylthio-5-deoxy-D-ribulose 1-phosphate; 5-Methylthio-D-ribose; L-alanine-L-glutamate; Alpha L Arabinan; L-Cysteate; 3 Hydroxy 4Z decenic acid; 3 hydroxyheptanoic acid; 3 Hydroxy 10 phenyldecanoic acid; 3 Hydroxy 7 phenylheptanoic acid; 3 Hydroxy 9 phenylnonanoic acid; 3 Hydroxy 8 phenyloctanoic acid; 4-aminobenzoate-glutamate; L Arabinitol; Acetaldehyde; N-Acetyl-D-glucosamine; N-Acetyl-L-glutamate; N-Acetylmuramate; R Acetoin; Acetamide; Adenine; Adenosine; D-Alanine; L-Alanine; D-Alanyl-D-alanine; Alginate 5 units of D mannuronate completelly acetylated; D-Allose; N-Acetyl-D-glucosamine(anhydrous)N-Acetylmuramic acid; L-Arabinose; Alpha-L-Arabinan (3 subunits); L-Arginine; L-Asparagine; L-Aspartate; Biotin; Benzoate; Calcium; L-Carnosine; Cellobiose; Choline; Choline sulfate; Trans-Cinnamate; Citrate; Chloride; Carboxymycobactin T (R=8 carbon, final carbon is carboxyl group); CO2; Carbon monoxide; Co2+; L-Carnitine; Copper; L-Cysteine; Cytidine; 2,3-dihydroxybenzoate; Deoxyadenosine; Decanoate (n-C10:0); Deoxycytidine; Dextrin; Deoxyribose; Deoxyuridine; 1-deoxy-D-xylulose; Enterochelin; Ethanolamine; Formaldehyde; Fe2+; Iron (Fe3+); Fe(III)dicitrate; 2-3-dihydroxybenzoylserine trimer-Fe-III; Ferrypyoverdine P putida KT2440 specific; Fe-enterobactin; Folate; D-Fructose; D-Fructuronate; L-Fucose; Fumarate; D-Glucose 1-phosphate; Sn-Glycero-3-phosphocholine; Sn-Glycero-3-phosphoethanolamine; Glycerophosphoglycerol; Glycerophosphoserine; Beta D-Galactose; D-Galactose; D-Glucose; D Gluconate; D-Gluconate; D-Glucuronate; L-Glutamine; L-Glutamate; Beta-1,3/1,4-glucan (Barley, n=4, Glc beta1->3,4 Glc); Beta-1,3/1,4-glucan (Barley, n=6, Glc beta1->3,4 Glc); Glycine; D-Glyceraldehyde; Glycine betaine; Glycerol 2-phosphate; Glycerol 3-phosphate; Glycerol; Reduced glutathione; Guanine; Hydrogen; Hydrogen peroxide; H2O; Hydrogen sulfide; H+; Hydroxylamine; Bicarbonate; L-Histidine; Heptanoate; Hexanoate (n-C6:0); L-Idonate; L-Isoleucine; Indole 3 acetate; Indole; Myo-Inositol; Iron bound extracellular staphyloferrin A; Iron bound extracellular staphyloferrin B; Potassium; L-Lactate; Lactose; L-Leucine; Lipoate; Laminaribiose; L-Lysine; L-Lyxose; M-Xylene; L-Malate; Maltose; D-Mannose; Mannobiose (beta-1,4); Mannotriose (beta-1,4); Mannotetraose; Methanol; D-Methionine; L-Methionine; L methionine R oxide.

Boundary reactions, extracellular space, both ways: L Methionine S oxide; Magnesium; Manganese; Molybdate; Methanesulfonate; Nitrogen; Nicotinate; Nicotinamide; Ammonium; NMN; Nitrite; Nitrate; Nitric oxide; O2; Octanoate (n-C8:0); Ornithine; Oxalate; P-methyltoluene; Phenylacetaldehyde; Phenylethyl alcohol; Phenethylamine; L-Phenylalanine; 10 Phenyldecanoic acid; 7 Phenylheptanoic acid; 6 Phenylhexanoic acid; Protoheme; 9 Phenylnonanoic acid; 8 Phenyloctanoic acid; 5 phenylvaleric acid; Phosphate; Pimelate; Propanoyl phosphate; Diphosphate; L-Proline; L-Prolinylglycine; Proline-histidine-glutamine tripeptide; Pentanoate; Putrescine; Pyoverdine P putida specific; Alpha-D-Ribose 5-phosphate; Raffinose; D-Ribose; Riboflavin C17H20N4O6; L-Rhamnose; Sulfur; Salicylate; Salmochelin-S4; Salmochelin-S4-Fe-III; D-Sorbitol; Selenate; D-Serine; L-Serine; Serine-glutamine-glycine tripeptide; Siroheme; Selenite; Sulfite; Sulfate; Spermidine; Staphyloferrin A; Staphyloferrin B; Succinate; Sucrose; D-tartrate; Taurine; Tetrathionate; L-Threonine; L-Threonine O-3-phosphate; Thymine; Thymidine; 2 4 6 Trinitrotoluene; Toluene; Trehalose; L-Tryptophan; Thiosulfate; L-Tyrosine; Undecaprenyl diphosphate; Undecaprenyl phosphate; UMP; Uracil; Urate; Urea; Uridine; L-Valine; Xanthine; Xylotriose; D-Xylose; Xylan (4 backbone units, 1 glcur side chain); Xylobiose; Zinc.